One subsystem of Path2Models BMID000000141316, a genome-scale metabolic model of Vibrio vulnificus (strain YJ016): 24 reactions and 31 genes.
The model assigns no subsystems; reactions are grouped by the KEGG pathway of their KEGG reaction, so a group may be only a fragment of its pathway. Arrows are two-way because the pipeline did not curate directions.

1. alpha-D-Glucose 6-phosphate ketol-isomerase, EC 5.3.1.9
   beta-D-fructofuranose 6-phosphate(2-) <-> alpha-D-glucose 6-phosphate(2-)  (intracellular)
   Genes: VV2975 or MetaCyc_GJ9W_3073_MONOMER
   KEGG R02740

2. alpha-D-Glucose 1-phosphate 1,6-phosphomutase, EC 5.4.2.10, 5.4.2.2, 5.4.2.5, 5.4.2.6, 5.4.2.8
   alpha-D-glucose 6-phosphate(2-) <-> alpha-D-glucose 1-phosphate(2-)  (intracellular)
   Genes: VV1020 or MetaCyc_GJ9W_1066_MONOMER
   KEGG R00959

3. UTP:alpha-D-glucose-1-phosphate uridylyltransferase, EC 2.7.7.9
   H(+) + diphosphate(3-) + UDP-D-glucose(2-) <-> H(+) + UTP (3-) + alpha-D-glucose 1-phosphate(2-)  (intracellular)
   Genes: VV0366 or VV2955 or MetaCyc_GJ9W_384_MONOMER or MetaCyc_GJ9W_3047_MONOMER
   KEGG R00289

4. UDP-glucose glucophosphohydrolase, EC 3.6.1.45, 3.6.1.8, 3.6.1.9
   H2O + UDP-D-glucose(2-) <-> 2 H(+) + UMP(2-) + alpha-D-glucose 1-phosphate(2-)  (intracellular)
   Genes: VV2820
   KEGG R00287

5. ATP:alpha-D-glucose-1-phosphate adenylyltransferase, EC 2.7.7.27
   H(+) + ATP + alpha-D-glucose 1-phosphate(2-) <-> diphosphate(3-) + ADP-D-glucose  (intracellular)
   Genes: VV2313 or VVA0721 or MetaCyc_GJ9W_4117_MONOMER or MetaCyc_GJ9W_2371_MONOMER
   KEGG R00948

6. ADP-glucose:1,4-alpha-D-glucan 4-alpha-D-glucosyltransferase, EC 2.4.1.21
   linear maltodextrin + ADP <-> ADP-D-glucose + linear maltodextrin  (intracellular)
   Genes: VV2312
   KEGG R02421, R06049

7. 1,4-alpha-D-Glucan:1,4-alpha-D-glucan 6-alpha-D-(1,4-alpha-D-glucano)-transferase, EC 2.4.1.18
   linear maltodextrin <-> starch  (intracellular)
   Genes: VVA0079
   KEGG R02110, R06186

8. 1,4-alpha-D-Glucan glucanohydrolase, EC 3.2.1.1
   starch <-> starch + H2O  (intracellular)
   Genes: VVA0433 or VVA0960 or VVA1376
   KEGG R02108, R06209

9. 1,4-alpha-D-Glucan:orthophosphate alpha-D-glucosyltransferase, EC 2.4.1.1
   linear maltodextrin + alpha-D-glucose 1-phosphate(2-) <-> starch + phosphate  (intracellular)
   Genes: VVA0077
   KEGG R02111, R06185

10. 1,4-alpha-D-Glucan glucohydrolase, EC 3.2.1.10, 3.2.1.3
   starch + H2O <-> starch + alpha-D-glucose  (intracellular)
   Genes: VVA0760
   KEGG R01790, R01791

11. R09995
   alpha,alpha-trehalose <-> starch  (intracellular)
   Genes: VVA0052
   KEGG R09995

12. sucrose alpha-glucohydrolase, EC 3.2.1.20, 3.2.1.21, 3.2.1.22, 3.2.1.26, 3.2.1.48
   sucrose + H2O <-> beta-D-fructofuranose + alpha-D-glucose  (intracellular)
   Genes: VV2128
   KEGG R00802, R06088

13. D-Glucoside glucohydrolase, EC 3.2.1.21
   H2O + D-glucoside <-> a primary alcohol + alpha-D-glucose  (intracellular)
   Genes: VVA0128 or VVA0145
   KEGG R03527

14. maltose glucohydrolase, EC 3.2.1.20
   maltose + H2O <-> 2 alpha-D-glucose  (intracellular)
   Genes: VV2128 or VVA0078
   KEGG R00028, R06084

15. Isomaltose 6-alpha-D-glucanohydrolase, EC 3.2.1.10, 3.2.1.21
   H2O + isomaltose <-> D-glucopyranose + alpha-D-glucose  (intracellular)
   Genes: VVA0760
   KEGG R01718

16. alpha,alpha-Trehalose-6-phosphate phosphoglucohydrolase, EC 3.2.1.122, 3.2.1.93
   H2O + alpha,alpha-trehalose 6-phosphate(2-) <-> D-glucopyranose + beta-D-glucose 6-phosphate(2-)  (intracellular)
   Genes: VV0896
   KEGG R00837, R06113

17. beta-D-Glucose 1-phosphate 1,6-phosphomutase, EC 5.4.2.6
   beta-D-glucose 1-phosphate(2-) <-> beta-D-glucose 6-phosphate(2-)  (intracellular)
   KEGG R02728

18. 1,4-alpha-D-Glucan:1,4-alpha-D-glucan 4-alpha-D-glycosyltransferase, EC 2.4.1.25
   maltose <-> D-glucopyranose + linear maltodextrin  (intracellular)
   Genes: VVA0078 or VV2128
   KEGG R05196, R06069

19. sucrose:phosphate alpha-D-glucosyltransferase, EC 2.4.1.7
   sucrose + phosphate <-> beta-D-fructofuranose + alpha-D-glucose 1-phosphate(2-)  (intracellular)
   Genes: VVA1393
   KEGG R00803, R06034

20. UDP-glucose:NAD+ 6-oxidoreductase, EC 1.1.1.22
   H2O + UDP-D-glucose(2-) + 2 NAD(+) <-> 3 H(+) + 2 NADH(2-) + UDP-alpha-D-glucuronate(3-)  (intracellular)
   Genes: VV0365 or MetaCyc_GJ9W_383_MONOMER
   KEGG R00286

21. cellobiose glucohydrolase, EC 3.2.1.21
   H2O + cellobiose <-> 2 beta-D-glucose  (intracellular)
   Genes: VVA0128 or VVA0145
   KEGG R00026

22. 1,4-beta-D-Glucan glucohydrolase, EC 3.2.1.21
   H2O + Cellulose <-> beta-D-glucose + Cellulose  (intracellular)
   Genes: VVA0128 or VVA0145
   KEGG R02887, R06077

23. R02780, EC 2.7.1.69
   2 H(+) + alpha,alpha-trehalose 6-phosphate(2-) + Protein histidine <-> alpha,alpha-trehalose + Protein N(pi)-phospho-L-histidine  (intracellular)
   Genes: VV0895 or VV0976
   KEGG R02780, R06229

24. Protein-N(pai)-phosphohistidine:sugar N(pai)-phosphotransferase, EC 2.7.1.69
   2 H(+) + maltose 6'-phosphate(2-) + Protein histidine <-> maltose + Protein N(pi)-phospho-L-histidine  (intracellular)
   Genes: VV0976
   KEGG R04111, R06236

Subsystem: Starch and sucrose metabolism